Cardiolipin Biosynthesis CL(14:0/16:0/16:1(11Z)/18:1(9Z)) (SMP0008120, PW008978)

Organism: Saccharomyces cerevisiae
Category: Metabolic

Summary:
The biosynthesis of cardiolipin (CL) begins in the endoplasmic reticulum. Glycerone phosphate interacts with an NADPH resulting in the release of NADP and glycerol 3-phosphate. Glycerol 3-phosphate reacts with glycerol-3-phosphate O-acyltransferase resulting in the release of 1-acyl-sn-glycerol 3-phosphate (lysophosphatidic acid or LysoPA). The resulting compound reacts with an acyl-CoA via lysophosphatidate acyltransferase, resulting in the release of a phosphatidic acid (PA or 1,2-diacyl-sn-glycerol 3-phosphate). Phosphatidic acid is transported to the mitochondrial outer membrane. Once in, it gets transported into the mitochondrial inner membrane. The phosphatidic acid reacts with cytidine triphosphate through a phosphatidate cytidyltransferase resulting in the release of a CDP-diacylglycerol (CDP-DG). The resulting compound reacts with a glycerol 3-phosphate through a CDP-diacylglycerol-glycerol-3-phosphate 3-phosphatidyltransferase resulting in the release of cytidine monophosphate and phosphatidylglycerophosphate (PGP). PGP reacts with phosphatidylglycerophosphatase GEP4 resulting in the release of phosphatidylglycerol (PG). PG reacts with a CDP-DG through a cardiolipin synthase resulting in the release of CL and cytidine monophosphate. Cardiolipin remodelling begins with the removal of an acyl chain to form 1-monolysocardiolipin (1-MLCL) via the lipase Cld1p. This is followed by the enzyme Taz1p transferring an acyl chain from a phospholipid (e.g. phosphatidylcholine) to reform cardiolipin.

Reactions:
1. Hydrogen Ion + Glycerone phosphate + NADPH => NADP + Glycerol 3-phosphate
2. (2E)-Hexadecenoyl-CoA + Glycerol 3-phosphate => Coenzyme A + 1-palmitoylglycerol 3-phosphate; enzyme: Glycerol-3-phosphate O-acyltransferase (GPT2, SCT1)
3. Palmityl-CoA + 1-palmitoylglycerol 3-phosphate => Coenzyme A + PA(14:0/16:0); enzyme: oleoyl-CoA: lysophosphatidate acyltransferase (LOA1, ALE1, TGL4, SLC1, TGL5)
4. Transport: PA(14:0/16:0) [Mitochondrial Outer Membrane] => PA(14:0/16:0) [Inner Membrane]; transporter: Ups1/Mdm35p heterodimer (UPS1, MDM35)
5. Transport: PA(14:0/16:0) [Endoplasmic Reticulum] => PA(14:0/16:0) [Mitochondrial Outer Membrane]; transporter: ERMES COMPLEX (MMM1, MDM12, MDM10, MDM34)
6. Cytidine triphosphate + Hydrogen Ion + PA(14:0/16:0) => CDP-DG(14:0/16:0) + Pyrophosphate; enzyme: Phosphatidate cytidylyltransferase (CDS1, TAM41); EC 2.7.7.41
7. CDP-DG(14:0/16:0) + Glycerol 3-phosphate => PGP(14:0/16:0) + Cytidine monophosphate + Hydrogen Ion; enzyme: CDP-diacylglycerol--glycerol-3-phosphate 3-phosphatidyltransferase (PGS1); EC 2.7.8.5
8. PGP(14:0/16:0) + Water => PG(14:0/16:0) + Phosphate; enzyme: Phosphatidylglycerophosphatase GEP4, mitochondrial (GEP4); EC 3.1.3.27
9. CDP-DG(16:1(11Z)/18:1(9Z)) + PG(14:0/16:0) => Cytidine monophosphate + Hydrogen Ion + CL(14:0/16:0/16:1(11Z)/18:1(9Z)); enzyme: Cardiolipin synthase (CMP-forming) (CRD1); EC 2.7.8.41
10. CL(14:0/16:0/16:1(11Z)/18:1(9Z)) => CL(14:0/16:0/16:1(11Z)/18:1(9Z)) (the change is not specified)
11. CL(14:0/16:0/16:1(11Z)/18:1(9Z)) => 1-MLCL(0:0/16:0/16:0/16:0); enzyme: lipase Cldp1 (CENPK1137D_3078)
12. 1-MLCL(0:0/16:0/16:0/16:0) => 2-MLCL(16:0/16:0/16:0/0:0)
13. 2-MLCL(16:0/16:0/16:0/0:0) => 2-MLCL(16:0/16:0/16:0/0:0) (the change is not specified)
14. 2-MLCL(16:0/16:0/16:0/0:0) => CL(14:0/16:0/16:1(11Z)/18:1(9Z)); enzyme: transacylase Taz1p (CENPK1137D_1833)

Proteins:
Glycerol-3-phosphate O-acyltransferase 2 (GPT2, P36148); Glycerol-3-phosphate O-acyltransferase 1 (SCT1, P32784); acyl-CoA:lyso-phospholipid acyltransferase (ALE1, Q08548); Probable 1-acyl-sn-glycerol-3-phosphate acyltransferase (SLC1, P33333); Lipase 4 (TGL4, P36165); Lysophosphatidic acid:oleoyl-CoA acyltransferase 1 (LOA1, Q06508); Lipase 5 (TGL5, Q12043); CDP-diacylglycerol--glycerol-3-phosphate 3-phosphatidyltransferase (PGS1, P25578); Phosphatidate cytidylyltransferase, mitochondrial (TAM41, P53230); Phosphatidylglycerophosphatase GEP4, mitochondrial (GEP4, P38812); Protein UPS1, mitochondrial (UPS1, Q05776); Mitochondrial distribution and morphology protein 34 (MDM34, P53083); Phosphatidate cytidylyltransferase (CDS1, P38221); Mitochondrial distribution and morphology protein 35 (MDM35, O60200); Maintenance of mitochondrial morphology protein 1 (MMM1, P41800); Mitochondrial distribution and morphology protein 10 (MDM10, P18409); Mitochondrial distribution and morphology protein 12 (MDM12, Q92328); Cardiolipin synthase (CMP-forming) (CRD1, Q07560); lipase Cldp1 (CENPK1137D_3078, N1P9W4); transacylase Taz1p (CENPK1137D_1833, N1NWI7)

Metabolites:
(2E)-Hexadecenoyl-CoA; 1-MLCL(0:0/16:0/16:0/16:0); 1-palmitoylglycerol 3-phosphate; 2-MLCL(16:0/16:0/16:0/0:0); CDP-DG(14:0/16:0); CDP-DG(16:1(11Z)/18:1(9Z)); CL(14:0/16:0/16:1(11Z)/18:1(9Z)); Coenzyme A; Cytidine monophosphate; Cytidine triphosphate; Glycerol 3-phosphate; Glycerone phosphate; Hydrogen Ion; NADP; NADPH; PA(14:0/16:0); PG(14:0/16:0); PGP(14:0/16:0); Palmityl-CoA; Phosphate; Pyrophosphate; Water